Galactose metabolism in Escherichia coli P0298942 4
Subsystem of AGORA2 Escherichia coli P0298942 4, a genome-scale metabolic model of Escherichia coli P0298942 4, version 2.01. It holds 11 reactions and 11 genes.

reaction | equation | compartment | EC | gene rule | PMID
GALCTND: galactonate dehydratase | D-Galactonate → 2-Dehydro-3-deoxy-D-galactonate + H2O | cytosol | 4.2.1.6 | ECP02989424_RS22170 | -
DDGALK: 2-dehydro-3-deoxygalactonokinase | 2-Dehydro-3-deoxy-D-galactonate + ATP → 2-Dehydro-3-deoxy-D-galactonate 6-phosphate + ADP + H+ | cytosol | 2.7.1.58 | ECP02989424_RS22180 | -
DDPGALA: 2-dehydro-3-deoxy-6-phosphogalactonate aldolase | 2-Dehydro-3-deoxy-D-galactonate 6-phosphate ⇌ Glyceraldehyde 3-phosphate + Pyruvate | cytosol | 4.1.2.21 | ECP02989424_RS22175 | -
TGBPA: Tagatose-bisphosphate aldolase | D-Tagatose 1,6-biphosphate ⇌ Dihydroxyacetone phosphate + Glyceraldehyde 3-phosphate | cytosol | 4.1.2.40 | ECP02989424_RS19590 | -
GLTPD: Galactitol-1-phosphate dehydrogenase | Galactitol 1-phosphate + NAD+ ⇌ H+ + NADH + D-Tagatose 6-phosphate | cytosol | 1.1.1.251 | ECP02989424_RS13565 | -
LACZ: b-galactosidase | H2O + Lactose → D-Galactose + D-glucose | cytosol | 3.2.1.23 | ECP02989424_RS03560 | -
GALK: Galactokinase | ATP + D-Galactose → ADP + D-galactopyranose 1-phosphate + H+ | cytosol | 2.7.1.6 | ECP02989424_RS05985 | -
GALT: Galactose-1-Phosphate Uridylyltransferase | D-galactopyranose 1-phosphate + H+ + UTP ⇌ Diphosphate + UDP-D-galactose(2-) | cytosol | 2.7.7.10, 2.7.7.64 | ECP02989424_RS05990 | -
UDPG4E: UDPglucose 4-Epimerase | UDPglucose ⇌ UDP-D-galactose(2-) | cytosol | 5.1.3.2 | ECP02989424_RS05995 | -
UGLT: UDPglucose-Hexose-1-Phosphate Uridylyltransferase | D-galactopyranose 1-phosphate + UDPglucose ⇌ D-Glucose 1-phosphate + UDP-D-galactose(2-) | cytosol | 2.7.7.12 | - | -
GALU: UTP-Glucose-1-Phosphate Uridylyltransferase | D-Glucose 1-phosphate + H+ + UTP ⇌ Diphosphate + UDPglucose | cytosol | 2.7.7.9 | ECP02989424_RS13325 or ECP02989424_RS08595 | -